Glycine and Serine Metabolism in Escherichia coli (genome 562.61496)
Subsystem of BiGGr 562_61496, a genome-scale metabolic model of Escherichia coli (genome 562.61496). It holds 18 reactions and 23 genes.
The model file names no subsystems; reactions are grouped by the subsystem or pathway that their identifiers have in BiGG, VMH, KEGG or MetaCyc, so a group may be only a fragment of its pathway.

1. L-threonine dehydrogenase, EC 1.1.1.103
   NAD(1-) + L-threonine zwitterion -> L-2-amino-3-oxobutanoic acid + hydron + NADH(2-)  (cytosol)
   Genes: BKNJDOOD_00481 or BKNJDOOD_00512

2. glycine C-acetyltransferase, EC 2.3.1.29, 2.3.1.37
   acetyl-CoA(4-) + glycine <-> L-2-amino-3-oxobutanoic acid + coenzyme A(4-)  (cytosol)
   Genes: BKNJDOOD_00479 and BKNJDOOD_01250

3. (S)-alpha-hydroxyglutarate dehydrogenase, EC 1.1.1.272, 1.1.1.399, 1.1.1.
   (S)-2-hydroxyglutarate(2-) + NAD(1-) <-> 2-oxoglutarate(2-) + hydron + NADH(2-)  (cytosol)
   Genes: BKNJDOOD_01464

4. (R)-alpha-hydroxyglutarate dehydrogenase
   NAD(1-) + (R)-2-hydroxyglutarate(2-) <-> 2-oxoglutarate(2-) + hydron + NADH(2-)  (cytosol)
   Genes: BKNJDOOD_01464

5. L-serine dehydrogenase, EC 1.1.1.276
   NADP(3-) + L-serine <-> L-3-oxoalanine zwitterion + hydron + NADPH(4-)  (cytosol)
   Genes: BKNJDOOD_03059

6. D-serine dehydrogenase
   NADP(3-) + D-serine <-> L-3-oxoalanine zwitterion + hydron + NADPH(4-)  (cytosol)
   Genes: BKNJDOOD_03059

7. glycerate kinase, EC 2.7.1.165, 2.7.1.31
   ATP(4-) + D-glycerate -> 2-phosphonato-D-glycerate(3-) + ADP(3-) + hydron  (cytosol)
   Genes: BKNJDOOD_04320 and BKNJDOOD_05045 and BKNJDOOD_05046

8. phospho-L-serine phosphatase (periplasmic), EC 3.1.3.3
   H2O + O-phosphonato-L-serine(2-) -> phosphate + L-serine  (periplasm)
   Genes: BKNJDOOD_05424 or BKNJDOOD_04474

9. sarcosine oxidase, EC 1.5.3.1
   H2O + dioxygen + sarcosine -> formaldehyde + glycine + hydrogen peroxide  (cytosol)
   Genes: BKNJDOOD_03584

10. glycine hydroxymethyltransferase, reversible, EC 2.1.2.1
   L-serine + (6S)-5,6,7,8-tetrahydrofolate(2-) <-> glycine + H2O + (6R)-5,10-methylenetetrahydrofolate(2-)  (cytosol)
   Genes: BKNJDOOD_01930

11. 4-hydroxy-L-threonine aldolase
   4-hydroxy-L-threonine <-> (Z)-1,2-ethenediol + glycine  (cytosol)
   Genes: BKNJDOOD_03905

12. N-methyltryptophan oxidase, EC 1.5.3.2
   3-(1H-indol-3-yl)-2-(methylamino)propanoic acid + H2O + dioxygen -> formaldehyde + hydrogen peroxide + L-tryptophan zwitterion  (cytosol)
   Genes: BKNJDOOD_03584

13. phosphoglycerate dehydrogenase, EC 1.1.1.95
   3-phosphonato-D-glycerate(3-) + NAD(1-) -> 3-phosphonatooxypyruvate(3-) + hydron + NADH(2-)  (cytosol)
   Genes: BKNJDOOD_01464

14. phosphoserine transaminase, EC 2.6.1.52
   3-phosphonatooxypyruvate(3-) + L-glutamate(1-) -> 2-oxoglutarate(2-) + O-phosphonato-L-serine(2-)  (cytosol)
   Genes: BKNJDOOD_03867

15. phosphoserine phosphatase (L-serine), EC 3.1.3.3
   H2O + O-phosphonato-L-serine(2-) -> phosphate + L-serine  (cytosol)
   Genes: BKNJDOOD_04898

16. L-serine deaminase, EC 4.3.1.15, 4.3.1.17, 4.3.1.19
   L-serine -> ammonium + pyruvate  (cytosol)
   Genes: BKNJDOOD_01085 or BKNJDOOD_02791 or BKNJDOOD_01680 or BKNJDOOD_00375 or BKNJDOOD_01079

17. D-serine deaminase, EC 4.3.1.18
   D-serine -> ammonium + pyruvate  (cytosol)
   Genes: BKNJDOOD_05131

18. S-2-hydroxyglutarate oxidase
   (S)-2-hydroxyglutarate(2-) + dioxygen -> 2-oxoglutarate(2-) + hydrogen peroxide  (cytosol)
   Genes: BKNJDOOD_01837